NT5024 (franciscozorrilla/melanie_screen_GEMs): Aromatic Compounds Degradation, B Ketoadipate pathway
Organism: an organism or community that the file does not name
6 reactions and 1 gene.
The model file names no subsystems; reactions are grouped by the subsystem or pathway that their identifiers have in BiGG, VMH, KEGG or MetaCyc, so a group may be only a fragment of its pathway.

1. 4 hydroxybenzoate NADPHoxygen oxidoreductase  3 hydroxylating (4HBHYOX), EC 1.14.13.33
   4-Hydroxybenzoate + H+ + NADPH + O2 => H2O + NADP+ + 3,4-Dihydroxybenzoate  (cytosol)

2. Protocatechuate 3 4 dioxygenase (PCADYOX), EC 1.13.11.3
   O2 + 3,4-Dihydroxybenzoate => 2 H+ + Cis,cis-Butadiene-1,2,4-tricarboxylate  (cytosol)

3. MUCCY kt (MUCCY_kt), EC 5.5.1.2
   H+ + Cis,cis-Butadiene-1,2,4-tricarboxylate => 4-Carboxymuconolactone  (cytosol)

4. 4CMLCL kt (4CMLCL_kt), EC 4.1.1.44
   H+ + 4-Carboxymuconolactone => CO2 + 5-Oxo-4,5-dihydrofuran-2-acetate  (cytosol)
   Genes: NZ_CP089331_1_152

5. 3-oxoadipate enol-lactone hydrolase (OXOAEL), EC 3.1.1.24
   H2O + 5-Oxo-4,5-dihydrofuran-2-acetate => H+ + 3-Oxoadipate  (cytosol)

6. 3-oxoadipate CoA-transferase (3OADPCOAT), EC 2.8.3.6
   Succinyl-CoA + 3-Oxoadipate => 3-Oxoadipyl-CoA + Succinate  (cytosol)